One subsystem of 140.36 (emmamglass/PATHGENN), a genome-scale metabolic model of Borrelia hermsii: 5 reactions and 3 genes.
The model file names no subsystems; reactions are grouped by the subsystem or pathway that their identifiers have in BiGG, VMH, KEGG or MetaCyc, so a group may be only a fragment of its pathway.
Identifiers like hht:F506_08165 are KEGG genes, often of other species, which seem to stand in for this genome's matching genes.

1. ASNN, EC 3.5.1.1, 3.5.1.38
   L-Asparagine + H2O => NH3 + L-Aspartate  (cytosol)
   Genes: hht:F506_08165

2. GLUN, EC 3.5.1.2, 3.5.1.38, 6.3.5.4
   H2O + L-Glutamine => NH3 + L-Glutamate  (cytosol)
   Genes: hht:F506_08165 or haxi:HAALTHF_04080n

3. (S)-1-Pyrroline-5-Carboxylate:Nadp+ Oxidoreductase, EC 1.5.1.12
   2 H2O + NADP + 1-Pyrroline-5-carboxylate <=> NADPH + L-Glutamate + H+  (cytosol)

4. 2-Oxosuccinamate amidohydrolase, EC 3.5.1.-, 3.5.1.3
   2-Oxosuccinamate + H2O <=> Oxaloacetate + NH3  (cytosol)
   Genes: hgn:E6W36_08880

5. 2-Oxoglutaramate amidohydrolase, EC 3.5.1.-, 3.5.1.111, 3.5.1.3
   2-Oxoglutaramate + H2O <=> 2-Oxoglutarate + NH3  (cytosol)
   Genes: hgn:E6W36_08880

Subsystem: Alanine, aspartate and glutamate metabolism